Organism: Escherichia sp. 4_1_40B
Category: Metabolic
Propagated by homology from PW000817

Summary:
The biosynthesis of threonine starts with oxalacetic acid interacting with an L-glutamic acid through an aspartate aminotransferase resulting in a oxoglutaric acid and an L-aspartic acid. The latter compound is then phosphorylated by an ATP driven Aspartate kinase resulting in an a release of an ADP and an L-aspartyl-4-phosphate. L-aspartyl-4-phosphate then interacts with a hydrogen ion through an NADPH driven aspartate semialdehyde dehydrogenase resulting in the release of a phosphate, an NADP and a L-aspartate-semialdehyde. The latter compound interacts with a hydrogen ion through a NADPH driven aspartate kinase / homoserine dehydrogenase resulting in the release of an NADP and a L-homoserine. L-homoserine is phosphorylated through an ATP driven homoserine kinase resulting in the release of an ADP, a hydrogen ion and a O-phosphohomoserine. O-phosphohomoserine then interacts with a water molecule and threonine synthase resulting in the release of a phosphate and an L-threonine.

Pathway: Threonine Biosynthesis (PW684995)